Acinetobacter sp. ADP1 SEED model (ModelSEED/ProjectNotebooks): Serine Biosynthesis
Organism: Acinetobacter baylyi ADP1
3 reactions and 7 genes.

- NAD + 3-Phosphoglycerate <-> NADH + H+ + 3-Phosphonooxypyruvate in the cytosol. 3-Phospho-D-glycerate:NAD+ 2-oxidoreductase (EC 1.1.1.95), encoded by peg.2990.
- 2-Oxoglutarate + phosphoserine <-> L-Glutamate + 3-Phosphonooxypyruvate in the cytosol. 3-Phosphoserine:2-oxoglutarate aminotransferase (EC 2.6.1.52), encoded by peg.2419.
- H2O + phosphoserine -> Phosphate + L-Serine + H+ in the cytosol. L-O-Phosphoserine phosphohydrolase (EC 3.1.3.3), encoded by peg.1113 or peg.1493 or peg.2339 or peg.3224 or peg.560.

Genes: peg.2990, peg.2419, peg.1113, peg.1493, peg.2339, peg.3224, peg.560